Methanospirillum_hungatei_JF-1 (thepanlab/ProStoichiometric): Purine metabolism
Organism: Methanospirillum hungatei
4 reactions and 2 genes.
The model file names no subsystems; reactions are grouped by the subsystem or pathway that their identifiers have in BiGG, VMH, KEGG or MetaCyc, so a group may be only a fragment of its pathway.

1. DGTP:pyruvate 2-O-phosphotransferase, cytosol, EC 2.7.1.40
   DGDP + H+ + Phosphoenolpyruvate → DGTP + Pyruvate  (cytosol)
   Genes: WP_158498138.1

2. Ribosylpyrimidine nucleosidase, EC 3.2.2.1, 3.2.2.8
   Guanosine + H2O → Guanine + D-Ribose  (cytosol)

3. Nucleoside diphosphate kinase  ATPIDP, EC 2.7.4.6
   ATP + IDP ⇌ ADP + ITP  (cytosol)
   Genes: WP_011448600.1

4. DATP:pyruvate O2-phosphotransferase Purine metabolism EC:2.7.1.40
   DADP + H+ + Phosphoenolpyruvate → DATP + Pyruvate  (cytosol)
   Genes: WP_158498138.1